brassinolide biosynthesis II in an organism or community that the file does not name
Subsystem of filtered-Reactions.tbl (DriesClose/Validation-PaRMMoSaHN), a genome-scale metabolic model of an organism or community that the file does not name. It holds 8 reactions and 2 genes.

1. 5alpha-pregnane-3,20-dione:NADP+ 5-oxidoreductase, EC 1.3.1.22, 1.3.1.4, 1.3.1.30
   H+ + NADPH + Progesterone -> NADP + 5alpha-Pregnane-3,20-dione  (cytosol)
   Genes: EABAIN_02840

2. 5alpha-cholestan-3-one:NADP+ delta4-oxidoreductase, EC 1.3.1.22, 1.3.1.4, 1.3.1.30
   H+ + NADPH + Cholestenone -> NADP + 5alpha-Cholestan-3-one  (cytosol)
   Genes: EABAIN_02840

3. 4,5alpha-dihydrocortisone:NADP+ delta4-oxidoreductase, EC 1.3.1.22, 1.3.1.4, 1.3.1.30
   H+ + NADPH + Cortisone -> NADP + 4,5alpha-Dihydrocortisone  (cytosol)
   Genes: EABAIN_02840

4. 5alpha-Dihydrodeoxycorticosterone:NADP+ 5-oxidoreductase, EC 1.3.1.22, 1.3.1.4, 1.3.1.30
   H+ + NADPH + DOC -> NADP + Allopregnane-21-ol-3,20-dione  (cytosol)
   Genes: EABAIN_02840

5. 3beta-hydroxycholanate 3-dehydrogenase (NAD+) forming isoLCA, EC 1.1.1.357
   NAD + Isolithocholate <-> H+ + NADH + 3-Oxo-5beta-cholanate  (cytosol)
   Genes: EABAIN_04295

6. 3beta-hydroxycholanate 3-dehydrogenase (NADP+) forming isoLCA, EC 1.1.1.357
   NADP + Isolithocholate <-> H+ + NADPH + 3-Oxo-5beta-cholanate  (cytosol)
   Genes: EABAIN_04295

7. 3beta-hydroxycholanate 3-dehydrogenase (NAD+) forming isoDCA, EC 1.1.1.357
   NAD + 3beta,12alpha-dihydroxy-5beta-cholan-24-oate <-> H+ + NADH + (5beta,12alpha)-12-hydroxy-3-oxocholan-24-oate  (cytosol)
   Genes: EABAIN_04295

8. 3beta-hydroxycholanate 3-dehydrogenase (NADP+) forming isoDCA, EC 1.1.1.357
   NADP + 3beta,12alpha-dihydroxy-5beta-cholan-24-oate <-> H+ + NADPH + (5beta,12alpha)-12-hydroxy-3-oxocholan-24-oate  (cytosol)
   Genes: EABAIN_04295